Butanoate metabolism in Homo sapiens
Subsystem of blankName (saracardoso/Metabolic_Models), a genome-scale metabolic model of Homo sapiens. It holds 7 reactions and 18 genes.

- acetoacetate + ATP + CoA → acetoacetyl-CoA + AMP + PPi in the cytosol. MAR01436 (EC 6.2.1.16), encoded by AACS. PMID 4073493. Rhea 16118, 16117; KEGG R01357; MetaNetX MNXR95136.
- acetoacetyl-CoA + CoA ⇌ 2 acetyl-CoA in the cytosol. MAR01434 (EC 2.3.1.9), encoded by ACAT2. PMID 10064897, 10806397, 1121274, 11330060, 15733928, 1679347, 16927236, 17236799, 1735445, 1979337, 3194209, 6131897, 6378901, 7911016, 8241273. Rhea 21039, 21036; KEGG R00238; MetaNetX MNXR95194.
- butyryl-CoA + FAD → crotonyl-CoA + FADH2 in the mitochondria. MAR03163 (EC 1.3.99.3), encoded by ACAD10 or ACADM or ACADS or ACAD8 or ACAD9 or ACADSB or ACAD11. PMID 13295225, 3597357. KEGG R01175; MetaNetX MNXR95302. Closed in the default model.
- (R)-3-hydroxybutanoyl-CoA ⇌ crotonyl-CoA + H2O in the mitochondria. MAR07709 (EC 4.2.1.55), encoded by ECHDC2. KEGG R03027; MetaNetX MNXR107898, MNXR94890.
- (R)-3-hydroxybutanoate + NAD+ ⇌ acetoacetate + H+ + NADH in the mitochondria. MAR04461 (EC 1.1.1.30), encoded by BDH1 or BDH2. PMID 1639787, 3355176, 3705199, 475768, 719045, 7686368, 8608144, 8679568. Rhea 20524, 20521; KEGG R01361; MetaNetX MNXR96232.
- acetoacetyl-CoA + acetyl-CoA + H2O → CoA + H+ + HMG-CoA in the peroxisome. MAR04604 (EC 2.3.3.10), encoded by HMGCS1. PMID 11087424, 11108725, 1358203, 7893153. KEGG R01978; MetaNetX MNXR100660, MNXR107257. Closed in the default model.
- 2-hydroxybutyrate + NAD+ ⇌ 2-oxobutyrate + H+ + NADH in the cytosol. MAR05351 (EC 1.1.1.27), encoded by LDHB or UEVLD or LDHC or LDHAL6A or LDHAL6B. KEGG R01000; MetaNetX MNXR94796.